One subsystem of filtered-Reactions.tbl (DriesClose/Validation-PaRMMoSaHN), a genome-scale metabolic model of an organism or community that the file does not name: 5 reactions and 2 genes.

reaction | equation | compartment | EC | gene rule | PMID
ATP:choline phosphotransferase | ATP + Choline -> H+ + ADP + Phosphocholine | cytosol | 2.7.1.32 | MAHDIM_04490 | -
CDP-choline:1,2-diacyl-sn-glycerol cholinephosphotransferase | CDPcholine + 1,2-Diacyl-sn-glycerol -> H+ + CMP + Lecithin | cytosol | 2.7.8.2, 2.7.8.16 | MAHDIM_10180 | -
CDP-choline:1-alkyl-2-acetylglycerol cholinephosphotransferase | CDPcholine + 1-Alkyl-2-acetyl-sn-glycerol <-> H+ + CMP + 2-Acetyl-1-alkyl-sn-glycero-3-phosphocholine | cytosol | 2.7.8.2, 2.7.8.16 | MAHDIM_10180 | -
CMP-N-trimethyl-2-aminoethylphosphonate:1,2-diacylglycerol cholinephosphotransferase | 1,2-Diacyl-sn-glycerol + CMP-2-trimethylaminoethylphosphonate <-> H+ + CMP + Diacylglyceryl-2-trimethylaminoethylphosphonate | cytosol | 2.7.8.2, 2.7.8.16 | MAHDIM_10180 | -
rxn07266 | CDPcholine + 1-Alkyl-2-acylglycerol <-> H+ + CMP + 1-Radyl-2-acyl-sn-glycero-3-phosphocholine | cytosol | 2.7.8.2, 2.7.8.16 | MAHDIM_10180 | -

Subsystem: phosphatidylcholine biosynthesis I